One subsystem of KBase model GCF_000974425.1, a genome-scale metabolic model of Spirosoma radiotolerans: 7 reactions and 8 genes.
The model file names no subsystems; reactions are grouped by the subsystem or pathway that their identifiers have in BiGG, VMH, KEGG or MetaCyc, so a group may be only a fragment of its pathway.

1. 5-methyltetrahydrofolate:NADP+ oxidoreductase, EC 1.5.1.20
   NADP + 5-Methyltetrahydrofolate ⇌ NADPH + H+ + 5-10-Methylenetetrahydrofolate  (cytosol)
   Genes: SD10_RS13410

2. 5,10-methylenetetrahydrofolate:NADP+ oxidoreductase, EC 1.5.1.5
   NADP + 5-10-Methylenetetrahydrofolate ⇌ NADPH + 5-10-Methenyltetrahydrofolate  (cytosol)
   Genes: SD10_RS13750

3. 5,10-Methenyltetrahydrofolate 5-hydrolase(decyclizing), EC 3.5.4.9
   H2O + 5-10-Methenyltetrahydrofolate ⇌ H+ + 10-Formyltetrahydrofolate  (cytosol)
   Genes: SD10_RS13750

4. 5-methyltetrahydrofolate:NAD+ oxidoreductase, EC 1.5.1.20
   NAD + 5-Methyltetrahydrofolate ⇌ NADH + H+ + 5-10-Methylenetetrahydrofolate  (cytosol)
   Genes: SD10_RS13410

5. 5-Formyltetrahydrofolate cyclo-ligase (ADP-forming), EC 6.3.3.2
   ATP + 5-Formyltetrahydrofolate → ADP + Phosphate + 5-10-Methenyltetrahydrofolate  (cytosol)
   Genes: SD10_RS25930

6. 5,6,7,8-Tetrahydrofolate:NADP+ oxidoreductase, EC 1.5.1.3
   NADP + Tetrahydrofolate ⇌ NADPH + H+ + Dihydrofolate  (cytosol)
   Genes: SD10_RS22015 and SD10_RS06870 and SD10_RS06875 and SD10_RS01940 and SD10_RS23395

7. Dihydrofolate:NADP+ oxidoreductase, EC 1.5.1.3
   NADP + Dihydrofolate ⇌ NADPH + H+ + Folate  (cytosol)
   Genes: SD10_RS22015 and SD10_RS06870 and SD10_RS06875 and SD10_RS01940 and SD10_RS23395

Genes: SD10_RS13410, SD10_RS13750, SD10_RS25930, SD10_RS22015, SD10_RS06870, SD10_RS06875, SD10_RS01940, SD10_RS23395

Subsystem: One carbon pool by folate